Gut microbiome atlas model msp_0347: Pantothenate and CoA biosynthesis
Organism: Clostridium paraputrificum (metagenomic species pangenome msp_0347)
14 reactions.
The model file names no subsystems; reactions are grouped by the subsystem or pathway that their identifiers have in BiGG, VMH, KEGG or MetaCyc, so a group may be only a fragment of its pathway.

1. 2-Acetolactate pyruvate-lyase (carboxylating) (rxn00003), EC 2.2.1.6, 4.1.3.18
   2 Pyruvate + H+ => CO2 + ALCTT  (cytosol)

2. 2,3-Dihydroxy-3-methylbutanoate:NADP+ oxidoreductase (isomerizing) (rxn02186), EC 1.1.1.86
   NADPH + H+ + ALCTT => NADP + 2,3-Dihydroxy-isovalerate  (cytosol)

3. 2,3-Dihydroxy-3-methylbutanoate hydro-lyase (rxn00898), EC 4.2.1.9
   2,3-Dihydroxy-isovalerate => H2O + 3-Methyl-2-oxobutanoate  (cytosol)

4. 5,10-Methylenetetrahydrofolate:3-methyl-2-oxobutanoate (rxn00912), EC 2.1.2.11
   H2O + 3-Methyl-2-oxobutanoate + 5-10-Methylenetetrahydrofolate <=> Tetrahydrofolate + 2-Dehydropantoate  (cytosol)

5. (R)-Pantoate:NADP+ 2-oxidoreductase (rxn01790), EC 1.1.1.169
   NADPH + H+ + 2-Dehydropantoate => NADP + Pantoate  (cytosol)

6. ATP:pantothenate 4'-phosphotransferase (rxn02128), EC 2.7.1.33, 2.7.1.34
   ATP + Pantetheine => ADP + Phosphopantetheine  (cytosol)

7. ATP:pantetheine-4'-phosphate adenylyltransferase (rxn02175), EC 2.7.7.3
   ATP + Phosphopantetheine <=> PPi + Dephospho-CoA  (cytosol)

8. ATP:dephospho-CoA 3'-phosphotransferase (rxn00100), EC 2.7.1.24
   ATP + Dephospho-CoA => ADP + CoA  (cytosol)

9. Dephospho-CoA nucleotidohydrolase (rxn02176), EC 3.6.1.9
   H2O + Dephospho-CoA => AMP + Phosphopantetheine  (cytosol)

10. ATP:pantothenate 4'-phosphotransferase (rxn03047), EC 2.7.1.33
   ATP + N-Pantothenoylcysteine <=> ADP + (R)-4'-Phosphopantothenoyl-L-cysteine  (cytosol)

11. N-[(R)-4'-Phosphopantothenoyl]-L-cysteine carboxy-lyase (rxn02341), EC 4.1.1.36
   H+ + (R)-4'-Phosphopantothenoyl-L-cysteine => CO2 + Phosphopantetheine  (cytosol)

12. CoA:apo-[acyl-carrier-protein] pantetheinephosphotransferase (rxn06023), EC 2.7.8.7
   CoA + apo-ACP => Adenosine 3-5-bisphosphate + ACP  (cytosol)

13. ATP:pantothenate 4'-phosphotransferase (rxn12510), EC 2.7.1.33
   ATP + PAN => ADP + 4-phosphopantothenate  (cytosol)

14. phosphopantothenate-cysteine ligase (rxn09177), EC 6.3.2.5
   CTP + L-Cysteine + 4-phosphopantothenate => PPi + CMP + (R)-4'-Phosphopantothenoyl-L-cysteine  (cytosol)